Butanoate metabolism in Bacillus thuringiensis serovar pondicheriensis BGSC 4BA1
Subsystem of AGORA2 Bacillus thuringiensis serovar pondicheriensis BGSC 4BA1, a genome-scale metabolic model of Bacillus thuringiensis serovar pondicheriensis BGSC 4BA1, version 2.01. It holds 12 reactions and 19 genes.

reaction | equation | compartment | EC | gene rule | PMID
ACACCTr: Acetyl-CoA:acetoacetyl-CoA transferase, reversible | Acetoacetyl-CoA + Acetate <-> Acetoacetate + Acetyl-CoA | cytosol | 2.8.3.8 | BTHUR0010_RS10920 and BTHUR0010_RS10915 | -
BDH: (R)-3-Hydroxybutanoate:NAD+ oxidoreductase | (R)-3-hydroxybutyrate + Nicotinamide adenine dinucleotide <-> Acetoacetate + proton + Nicotinamide adenine dinucleotide - reduced | cytosol | 1.1.1.30 | BTHUR0010_RS19465 | -
ACTNDH: acetoin dehydrogenase complex | (R)-Acetoin + Coenzyme A + Nicotinamide adenine dinucleotide <-> Acetaldehyde + Acetyl-CoA + proton + Nicotinamide adenine dinucleotide - reduced | cytosol | 2.3.1.190 | BTHUR0010_RS13235 and BTHUR0010_RS13240 and BTHUR0010_RS13225 and BTHUR0010_RS13230 | -
BUTCTr: Acetyl-CoA:butyrate-CoA transferase, reversible | Acetate + Butanoyl-CoA <-> Acetyl-CoA + Butyrate | cytosol | 2.8.3.8 | BTHUR0010_RS10915 and BTHUR0010_RS10920 | -
BUTKr: Butyrate kinase, reversible | ATP + Butyrate <-> ADP + Butanoyl phosphate | cytosol | 2.7.2.7 | BTHUR0010_RS20145 | -
ACLDC: acetolactate decarboxylase | (S)-2-Acetolactate + proton -> (R)-Acetoin + Carbon dioxide | cytosol | 4.1.1.5 | BTHUR0010_RS04215 | -
BTDD_RR: R R butanediol dehydrogenase | R R 2 3 Butanediol + Nicotinamide adenine dinucleotide <-> (R)-Acetoin + proton + Nicotinamide adenine dinucleotide - reduced | cytosol | 1.1.1.4 | BTHUR0010_RS02855 | -
HMGL: Hydroxymethylglutaryl-CoA lyase | Hydroxymethylglutaryl-CoA -> Acetoacetate + Acetyl-CoA | cytosol | 4.1.3.4 | BTHUR0010_RS12175 | -
PHPB2i: acetoacetyl-CoA reductase reversible | Acetoacetyl-CoA + proton + Nicotinamide adenine dinucleotide phosphate - reduced -> (S)-3-hydroxybutanoyl-CoA(4-) + Nicotinamide adenine dinucleotide phosphate | cytosol | - | BTHUR0010_RS14545 or BTHUR0010_RS25800 | -
SBTDOX: (S,S)-Butane-2,3-diol:NAD+ oxidoreductase | (S,S)-2,3-Butanediol + Nicotinamide adenine dinucleotide <-> (S)-Acetoin + proton + Nicotinamide adenine dinucleotide - reduced | cytosol | 1.1.1.76 | BTHUR0010_RS02855 | -
ACOAD1: acyl-CoA dehydrogenase (butanoyl-CoA) | crotonoyl-CoA(4-) + proton + Nicotinamide adenine dinucleotide - reduced <-> Butanoyl-CoA + Nicotinamide adenine dinucleotide | cytosol | 1.3.8.1 | BTHUR0010_RS25810 or BTHUR0010_RS24840 or BTHUR0010_RS25805 or BTHUR0010_RS11155 or BTHUR0010_RS14855 | -
ACOAD1fi: acyl-CoA dehydrogenase (butanoyl-CoA) | Butanoyl-CoA + Flavin adenine dinucleotide oxidized -> crotonoyl-CoA(4-) + Flavin adenine dinucleotide reduced | cytosol | - | BTHUR0010_RS12160 | -